Carbon metabolism - Yarrowia lipolytica
KEGG pathway yli01200
Organism: Yarrowia lipolytica (Eukaryotes > Fungi > Ascomycetes > Dipodascomycetes)
Genes are placed on KEGG's reference pathway by orthology. The organism may not use every step.
Class: Pathway map

Carbon metabolism is the most basic aspect of life. This map presents an overall view of central carbon metabolism, where the number of carbons is shown for each compound denoted by a circle, excluding a cofactor (CoA, CoM, THF, or THMPT) that is replaced by an asterisk. The map contains carbon utilization pathways of glycolysis (map00010), pentose phosphate pathway (map00030), and citrate cycle (map00020), and six known carbon fixation pathways (map00710 and map00720) as well as some pathways of methane metabolism (map00680). The six carbon fixation pathways are: (1) reductive pentose phosphate cycle (Calvin cycle) in plants and cyanobacteria that perform oxygenic photosynthesis, (2) reductive citrate cycle in photosynthetic green sulfur bacteria and some chemolithoautotrophs, (3) 3-hydroxypropionate bi-cycle in photosynthetic green nonsulfur bacteria, two variants of 4-hydroxybutyrate pathways in Crenarchaeota called (4) hydroxypropionate-hydroxybutyrate cycle and (5) dicarboxylate-hydroxybutyrate cycle, and (6) reductive acetyl-CoA pathway in methanogenic bacteria.

Pentose phosphate pathway (Pentose phosphate cycle) (module M00004, complete in this genome)
1) beta-D-Glucose 6-phosphate => D-Glucono-1,5-lactone 6-phosphate. beta-D-Glucose 6-phosphate + NADP+ <=> D-Glucono-1,5-lactone 6-phosphate + NADPH + H+ (R02736, EC 1.1.1.363, 1.1.1.49). Catalysed by glucose-6-phosphate 1-dehydrogenase: YALI2_E00456g (2912994), YALI0E22649g. Alternatively: beta-D-Glucose 6-phosphate + NAD+ <=> D-Glucono-1,5-lactone 6-phosphate + NADH + H+ (R10907, EC 1.1.1.363). Catalysed by glucose-6-phosphate 1-dehydrogenase: YALI2_E00456g, YALI0E22649g.
2) D-Glucono-1,5-lactone 6-phosphate => 6-Phospho-D-gluconate. D-Glucono-1,5-lactone 6-phosphate + H2O <=> 6-Phospho-D-gluconate (R02035, EC 3.1.1.31). Catalysed by 6-phosphogluconolactonase: YALI2_B00437g (2909945), YALI2_E00235g (2912793), YALI0C19085g, YALI0E11671g.
3) 6-Phospho-D-gluconate => D-Ribulose 5-phosphate. 6-Phospho-D-gluconate + NADP+ <=> D-Ribulose 5-phosphate + CO2 + NADPH + H+ (R01528, EC 1.1.1.44). Catalysed by 6-phosphogluconate dehydrogenase: YALI2_C00440g (2906913), YALI0B15598g. Alternatively: 6-Phospho-D-gluconate + NAD+ <=> D-Ribulose 5-phosphate + CO2 + NADH + H+ (R10221, EC 1.1.1.343). Catalysed by 6-phosphogluconate dehydrogenase: YALI2_C00440g, YALI0B15598g.
4) D-Ribulose 5-phosphate <=> D-Xylulose 5-phosphate (R01529, EC 5.1.3.1). Catalysed by ribulose-phosphate 3-epimerase: YALI2_B00557g (2909273), YALI0C11880g.
5) From the product of step 3: D-Ribulose 5-phosphate <=> D-Ribose 5-phosphate. D-Ribose 5-phosphate <=> D-Ribulose 5-phosphate (R01056, EC 5.3.1.6). Catalysed by ribose 5-phosphate isomerase A: YALI2_C00940g (2906709), YALI0B06941g; ribose 5-phosphate isomerase B: YALI2_F00027g (2908060), YALI0F01628g.
6) D-Ribose 5-phosphate + D-Xylulose 5-phosphate <=> Sedoheptulose 7-phosphate + D-Glyceraldehyde 3-phosphate. Sedoheptulose 7-phosphate + D-Glyceraldehyde 3-phosphate <=> D-Ribose 5-phosphate + D-Xylulose 5-phosphate (R01641, EC 2.2.1.1). Catalysed by transketolase: YALI2_D00047g (2910520), YALI2_E01632g (2912397), YALI0D02277g, YALI0E06479g.
7) Sedoheptulose 7-phosphate + D-Glyceraldehyde 3-phosphate <=> D-Erythrose 4-phosphate + D-Fructose 6-phosphate (R08575, EC 2.2.1.2). Catalysed by transaldolase: YALI2_F00663g (2909043), YALI0F15587g.
8) D-Erythrose 4-phosphate + D-Xylulose 5-phosphate <=> D-Fructose 6-phosphate + D-Glyceraldehyde 3-phosphate. D-Fructose 6-phosphate + D-Glyceraldehyde 3-phosphate <=> D-Erythrose 4-phosphate + D-Xylulose 5-phosphate (R01067, EC 2.2.1.1). Catalysed by transketolase: YALI2_D00047g, YALI2_E01632g, YALI0D02277g, YALI0E06479g.
9) D-Fructose 6-phosphate <=> alpha-D-Glucose 6-phosphate. alpha-D-Glucose 6-phosphate <=> D-Fructose 6-phosphate (R13199, EC 5.3.1.9). Catalysed by glucose-6-phosphate isomerase: YALI2_F00832g (2908394), YALI0F07711g.
10) alpha-D-Glucose 6-phosphate <=> beta-D-Glucose 6-phosphate (R02739, EC 5.3.1.9). Catalysed by glucose-6-phosphate isomerase: YALI2_F00832g, YALI0F07711g.

Glycolysis (Embden-Meyerhof pathway), glucose => pyruvate (module M00001, complete in this genome)
1) alpha-D-Glucose => alpha-D-Glucose 6-phosphate. ATP + alpha-D-Glucose <=> ADP + alpha-D-Glucose 6-phosphate (R01786, EC 2.7.1.1). Catalysed by hexokinase: YALI2_E00408g (2911808), YALI2_E00309g (2912006), YALI0B22308g, YALI0E15488g, YALI0E20207g.
2) alpha-D-Glucose 6-phosphate <=> D-Fructose 6-phosphate. Reaction R13199 (YALI2_F00832g, YALI0F07711g), as in step 9 of module M00004.
3) D-Fructose 6-phosphate => D-Fructose 1,6-bisphosphate. ATP + D-Fructose 6-phosphate <=> ADP + D-Fructose 1,6-bisphosphate (R00756, EC 2.7.1.11). Catalysed by 6-phosphofructokinase 1: YALI2_D00323g (2910306), YALI0D16357g.
4) D-Fructose 1,6-bisphosphate <=> Glycerone phosphate + D-Glyceraldehyde 3-phosphate (R01068, EC 4.1.2.13). Catalysed by fructose-bisphosphate aldolase, class II: YALI2_E00516g (2912620), YALI0E26004g.
5) Glycerone phosphate <=> D-Glyceraldehyde 3-phosphate. D-Glyceraldehyde 3-phosphate <=> Glycerone phosphate (R01015, EC 5.3.1.1). Catalysed by triosephosphate isomerase (TIM): YALI2_F00888g (2908163), YALI0F05214g.
6) D-Glyceraldehyde 3-phosphate <=> 3-Phospho-D-glyceroyl phosphate. D-Glyceraldehyde 3-phosphate + Orthophosphate + NAD+ <=> 3-Phospho-D-glyceroyl phosphate + NADH + H+ (R01061, EC 1.2.1.12). Catalysed by glyceraldehyde 3-phosphate dehydrogenase (phosphorylating): YALI2_C00109g (2909309), YALI0C06369g.
7) 3-Phospho-D-glyceroyl phosphate <=> 3-Phospho-D-glycerate. ATP + 3-Phospho-D-glycerate <=> ADP + 3-Phospho-D-glyceroyl phosphate (R01512, EC 2.7.2.3). Catalysed by phosphoglycerate kinase: YALI2_D00866g (2910137), YALI0D12400g.
8) 3-Phospho-D-glycerate <=> 2-Phospho-D-glycerate. 2-Phospho-D-glycerate <=> 3-Phospho-D-glycerate (R01518, EC 5.4.2.11). Catalysed by 2,3-bisphosphoglycerate-dependent phosphoglycerate mutase: YALI2_B00050g (2907141), YALI0B02728g.
9) 2-Phospho-D-glycerate <=> Phosphoenolpyruvate. 2-Phospho-D-glycerate <=> Phosphoenolpyruvate + H2O (R00658, EC 4.2.1.11). Catalysed by enolase 1/2/3: YALI2_F00641g (2907992), YALI0F16819g.
10) Phosphoenolpyruvate => Pyruvate. ATP + Pyruvate <=> ADP + Phosphoenolpyruvate (R00200, EC 2.7.1.40). Catalysed by pyruvate kinase: YALI2_F00794g (2907873), YALI0F09185g.

Citrate cycle (TCA cycle, Krebs cycle) (module M00009, complete in this genome)
1) Acetyl-CoA + Oxaloacetate <=> Citrate. Citrate + CoA <=> Acetyl-CoA + H2O + Oxaloacetate (R00351, EC 2.3.3.1). Catalysed by citrate synthase: YALI2_E01708g (2912112), YALI2_E01754g (2912887), YALI0E00638g, YALI0E02684g.
2) Citrate => Isocitrate. Citrate <=> cis-Aconitate + H2O (R01325, EC 4.2.1.3). Catalysed by aconitate hydratase: YALI2_D00183g (2910842), YALI0D09361g. Then: Isocitrate <=> cis-Aconitate + H2O (R01900, EC 4.2.1.3). Catalysed by aconitate hydratase: YALI2_D00183g, YALI0D09361g. Alternatively: Citrate <=> Isocitrate (R01324, EC 4.2.1.3). Catalysed by aconitate hydratase: YALI2_D00183g, YALI0D09361g.
3) Isocitrate => 2-Oxoglutarate. Isocitrate + NADP+ <=> Oxalosuccinate + NADPH + H+ (R01899, EC 1.1.1.42). Catalysed by isocitrate dehydrogenase: YALI2_F00910g (2907702), YALI0F04095g. Then: Oxalosuccinate <=> 2-Oxoglutarate + CO2 (R00268, EC 1.1.1.42). Catalysed by isocitrate dehydrogenase: YALI2_F00910g, YALI0F04095g. Alternatively: Isocitrate + NADP+ <=> 2-Oxoglutarate + CO2 + NADPH + H+ (R00267, EC 1.1.1.42). Catalysed by isocitrate dehydrogenase: YALI2_F00910g, YALI0F04095g. Alternatively: Isocitrate + NAD+ <=> 2-Oxoglutarate + CO2 + NADH + H+ (R00709, EC 1.1.1.41). Catalysed by isocitrate dehydrogenase (NAD+): YALI2_D00119g (2910868), YALI2_E01655g (2912276), YALI0D06303g, YALI0E05137g.
4) 2-Oxoglutarate + Enzyme N6-(lipoyl)lysine => [Dihydrolipoyllysine-residue succinyltransferase] S-succinyldihydrolipoyllysine. 2-Oxoglutarate + Thiamin diphosphate <=> 3-Carboxy-1-hydroxypropyl-ThPP + CO2 (R00621, EC 1.2.4.2). Catalysed by 2-oxoglutarate dehydrogenase E1 component: YALI2_F00445g (2912855), YALI0E33517g. Then: 3-Carboxy-1-hydroxypropyl-ThPP + Enzyme N6-(lipoyl)lysine <=> [Dihydrolipoyllysine-residue succinyltransferase] S-succinyldihydrolipoyllysine + Thiamin diphosphate (R03316, EC 1.2.4.2). Catalysed by 2-oxoglutarate dehydrogenase E1 component: YALI2_F00445g, YALI0E33517g. Alternatively: 2-Oxoglutarate + Enzyme N6-(lipoyl)lysine <=> [Dihydrolipoyllysine-residue succinyltransferase] S-succinyldihydrolipoyllysine + CO2 (R01700, EC 1.2.4.2). Catalysed by 2-oxoglutarate dehydrogenase E1 component: YALI2_F00445g, YALI0E33517g.
5) [Dihydrolipoyllysine-residue succinyltransferase] S-succinyldihydrolipoyllysine => Succinyl-CoA + Enzyme N6-(dihydrolipoyl)lysine. Succinyl-CoA + Enzyme N6-(dihydrolipoyl)lysine <=> CoA + [Dihydrolipoyllysine-residue succinyltransferase] S-succinyldihydrolipoyllysine (R02570, EC 2.3.1.61). Catalysed by 2-oxoglutarate dehydrogenase E2 component (dihydrolipoamide succinyltransferase): YALI2_E01424g (2911643), YALI0E16929g.
6) Enzyme N6-(dihydrolipoyl)lysine => Enzyme N6-(lipoyl)lysine. Enzyme N6-(dihydrolipoyl)lysine + NAD+ <=> Enzyme N6-(lipoyl)lysine + NADH + H+ (R07618, EC 1.8.1.4). Catalysed by dihydrolipoyl dehydrogenase: YALI2_D00728g (2910150), YALI0D20768g.
7) Succinyl-CoA <=> Succinate. GTP + Succinate + CoA <=> GDP + Orthophosphate + Succinyl-CoA (R00432, EC 6.2.1.4). Catalysed by succinyl-CoA synthetase alpha subunit: YALI2_E01278g (2912694), YALI0E24013g; succinyl-CoA synthetase beta subunit: YALI2_D01033g (2910652), YALI0D04741g. Alternatively: ITP + Succinate + CoA <=> IDP + Orthophosphate + Succinyl-CoA (R00727, EC 6.2.1.4). Catalysed by succinyl-CoA synthetase alpha subunit: YALI2_E01278g, YALI0E24013g; succinyl-CoA synthetase beta subunit: YALI2_D01033g, YALI0D04741g.
8) Succinate <=> Fumarate. Quinone + Succinate <=> Hydroquinone + Fumarate (R02164, EC 1.3.5.1). Catalysed by succinate dehydrogenase (ubiquinone) flavoprotein subunit: YALI2_D00887g (2910350), YALI0D11374g; succinate dehydrogenase (ubiquinone) iron-sulfur subunit: YALI2_D00491g (2910329), YALI0D23397g; succinate dehydrogenase (ubiquinone) cytochrome b560 subunit: YALI2_E00594g (2911936), YALI0E29667g; succinate dehydrogenase (ubiquinone) membrane anchor subunit: YALI2_A00480g (2906248), YALI0A14784g.
9) Fumarate <=> (S)-Malate. (S)-Malate <=> Fumarate + H2O (R01082, EC 4.2.1.2). Catalysed by fumarate hydratase, class II: YALI2_C00117g (2909222), YALI0C06776g.
10) (S)-Malate <=> Oxaloacetate. (S)-Malate + NAD+ <=> Oxaloacetate + NADH + H+ (R00342, EC 1.1.1.37). Catalysed by malate dehydrogenase: YALI2_D00332g (2910208), YALI2_E01475g (2911503), YALI0D16753g, YALI0E14190g.

Malonate semialdehyde pathway, propanoyl-CoA => acetyl-CoA (module M00013, complete in this genome)
1) Propanoyl-CoA => Propenoyl-CoA. Propanoyl-CoA + Oxygen <=> Propenoyl-CoA + Hydrogen peroxide (R12356, EC 1.3.3.6). Catalysed by acyl-CoA oxidase: YALI2_F00214g (2907872), YALI2_B00346g (2909505), YALI2_D00649g (2910308), YALI2_E01209g (2911586), YALI2_F00431g (2912003), YALI2_E01629g (2912402), YALI0C23859g, YALI0D24750g, YALI0E06567g, YALI0E27654g, YALI0E32835g, YALI0F10857g.
2) Propenoyl-CoA => 3-Hydroxypropionyl-CoA. 3-Hydroxypropionyl-CoA <=> Propenoyl-CoA + H2O (R03045, EC 4.2.1.17, 4.2.1.-). Catalysed by enoyl-CoA hydratase: YALI2_C00330g (2906871), YALI0B10406g; multifunctional beta-oxidation protein: YALI2_E01453g (2911997), YALI0E15378g.
3) 3-Hydroxypropionyl-CoA => 3-Hydroxypropanoate. 3-Hydroxypropanoate + CoA <=> 3-Hydroxypropionyl-CoA + H2O (R03158, EC 3.1.2.4). Catalysed by 3-hydroxyisobutyryl-CoA hydrolase: YALI2_D00999g (2910864), YALI0D06215g.
4) 3-Hydroxypropanoate => 3-Oxopropanoate. 3-Hydroxypropanoate + NAD+ <=> 3-Oxopropanoate + NADH + H+ (R01608, EC 1.1.1.59). Catalysed by 3-hydroxyisobutyrate/3-hydroxypropionate dehydrogenase: YALI2_F00944g (2907781), YALI0F02607g.
5) 3-Oxopropanoate => Acetyl-CoA. 3-Oxopropanoate + CoA + NAD+ <=> Acetyl-CoA + CO2 + NADH + H+ (R00705, EC 1.2.1.18, 1.2.1.27). Catalysed by malonate-semialdehyde dehydrogenase (acetylating) / methylmalonate-semialdehyde dehydrogenase: YALI2_C01175g (2909116), YALI0C01859g. Alternatively: 3-Oxopropanoate + CoA + NADP+ <=> Acetyl-CoA + CO2 + NADPH + H+ (R00706, EC 1.2.1.18). Catalysed by malonate-semialdehyde dehydrogenase (acetylating) / methylmalonate-semialdehyde dehydrogenase: YALI2_C01175g, YALI0C01859g.

Glyoxylate cycle (module M00012, complete in this genome)
1) Acetyl-CoA + Oxaloacetate <=> Citrate. Reaction R00351 (YALI2_E01708g, YALI2_E01754g, YALI0E00638g, YALI0E02684g), as in step 1 of module M00009.
2) Citrate => cis-Aconitate. Reaction R01325 (YALI2_D00183g, YALI0D09361g), as in step 2 of module M00009.
3) cis-Aconitate => Isocitrate. Reaction R01900 (YALI2_D00183g, YALI0D09361g), as in step 2 of module M00009.
4) Isocitrate => Glyoxylate. Isocitrate <=> Succinate + Glyoxylate (R00479, EC 4.1.3.1). Catalysed by isocitrate/methylisocitrate lyase: YALI2_E00865g (2908123), YALI2_B00186g (2909302), YALI0C16885g, YALI0F31999g.
5) Acetyl-CoA + Glyoxylate <=> (S)-Malate. (S)-Malate + CoA <=> Acetyl-CoA + H2O + Glyoxylate (R00472, EC 2.3.3.9). Catalysed by malate synthase: YALI2_D00400g (2911154), YALI2_E00313g (2911562), YALI0D19140g, YALI0E15708g.
6) (S)-Malate <=> Oxaloacetate. Reaction R00342 (YALI2_D00332g, YALI2_E01475g, YALI0D16753g, YALI0E14190g), as in step 10 of module M00009.

Glycine cleavage system (module M00621, complete in this genome)
1) Glycine + Lipoylprotein <=> [Protein]-S8-aminomethyldihydrolipoyllysine + CO2 (R03425, EC 1.4.4.2). Catalysed by glycine cleavage system P protein (glycine dehydrogenase): YALI2_A00154g (2905991), YALI0A09856g.
2) [Protein]-S8-aminomethyldihydrolipoyllysine + Tetrahydrofolate <=> Dihydrolipoylprotein + 5,10-Methylenetetrahydrofolate + Ammonia (R04125, EC 2.1.2.10). Catalysed by glycine cleavage system T protein (aminomethyltransferase): YALI2_F00053g (2907779), YALI0F02849g.
3) Dihydrolipoylprotein => Lipoylprotein. Dihydrolipoylprotein + NAD+ <=> Lipoylprotein + NADH + H+ (R03815, EC 1.8.1.4). Catalysed by dihydrolipoyl dehydrogenase: YALI2_D00728g, YALI0D20768g.
4) From the substrate of step 2: Glycine + Tetrahydrofolate => Ammonia + 5,10-Methylenetetrahydrofolate. Glycine + Tetrahydrofolate + NAD+ <=> 5,10-Methylenetetrahydrofolate + Ammonia + CO2 + NADH + H+ (R01221, EC 1.4.1.27). Catalysed by glycine cleavage system P protein (glycine dehydrogenase): YALI2_A00154g, YALI0A09856g; dihydrolipoyl dehydrogenase: YALI2_D00728g, YALI0D20768g; glycine cleavage system T protein (aminomethyltransferase): YALI2_F00053g, YALI0F02849g; glycine cleavage system H protein: YALI2_E00007g (2912864), YALI0E00242g.

Serine biosynthesis, glycerate-3P => serine (module M00020, complete in this genome)
1) 3-Phospho-D-glycerate => 3-Phosphonooxypyruvate. 3-Phospho-D-glycerate + NAD+ <=> 3-Phosphonooxypyruvate + NADH + H+ (R01513, EC 1.1.1.95). Catalysed by D-3-phosphoglycerate dehydrogenase / 2-oxoglutarate reductase: YALI2_F00781g (2908991), YALI0F09966g.
2) 3-Phosphonooxypyruvate => O-Phospho-L-serine. O-Phospho-L-serine + 2-Oxoglutarate <=> 3-Phosphonooxypyruvate + L-Glutamate (R04173, EC 2.6.1.52). Catalysed by phosphoserine aminotransferase: YALI2_F00856g (2908388), YALI0F06468g.
3) O-Phospho-L-serine => L-Serine. O-Phospho-L-serine + H2O <=> L-Serine + Orthophosphate (R00582, EC 3.1.3.3). Catalysed by phosphoserine phosphatase: YALI2_C00671g (2906633), YALI0B20438g.

Reductive pentose phosphate cycle (Calvin cycle) (module M00165, partly present)
1) CO2 + D-Ribulose 1,5-bisphosphate => 3-Phospho-D-glycerate. Reaction R00024. No gene is listed for this step.
2) 3-Phospho-D-glycerate <=> 3-Phospho-D-glyceroyl phosphate. Reaction R01512 (YALI2_D00866g, YALI0D12400g), as in step 7 of module M00001.
3) 3-Phospho-D-glyceroyl phosphate <=> D-Glyceraldehyde 3-phosphate. Reaction R01061 (YALI2_C00109g, YALI0C06369g), as in step 6 of module M00001.
4) D-Glyceraldehyde 3-phosphate <=> Glycerone phosphate. Reaction R01015 (YALI2_F00888g, YALI0F05214g), as in step 5 of module M00001.
5) D-Glyceraldehyde 3-phosphate + Glycerone phosphate <=> D-Fructose 1,6-bisphosphate. Reaction R01068 (YALI2_E00516g, YALI0E26004g), as in step 4 of module M00001.
6) D-Fructose 1,6-bisphosphate => D-Fructose 6-phosphate. D-Fructose 1,6-bisphosphate + H2O <=> D-Fructose 6-phosphate + Orthophosphate (R00762, EC 3.1.3.11). Catalysed by fructose-1,6-bisphosphatase I: YALI2_A00251g (2906186), YALI0A15972g.
7) D-Fructose 6-phosphate + D-Glyceraldehyde 3-phosphate <=> D-Erythrose 4-phosphate + D-Xylulose 5-phosphate. Reaction R01067 (YALI2_D00047g, YALI2_E01632g, YALI0D02277g, YALI0E06479g), as in step 8 of module M00004.
8) D-Erythrose 4-phosphate + Glycerone phosphate => Sedoheptulose 1,7-bisphosphate. Sedoheptulose 1,7-bisphosphate <=> Glycerone phosphate + D-Erythrose 4-phosphate (R01829, EC 4.1.2.13). Catalysed by fructose-bisphosphate aldolase, class II: YALI2_E00516g, YALI0E26004g.
9) From the product of step 7: D-Erythrose 4-phosphate + D-Fructose 6-phosphate <=> Sedoheptulose 7-phosphate + D-Glyceraldehyde 3-phosphate. Reaction R08575 (YALI2_F00663g, YALI0F15587g), as in step 7 of module M00004.
10) From the product of step 8: Sedoheptulose 1,7-bisphosphate => Sedoheptulose 7-phosphate. Reaction R01845. No gene is listed for this step.
11) Sedoheptulose 7-phosphate + D-Glyceraldehyde 3-phosphate <=> D-Ribose 5-phosphate + D-Xylulose 5-phosphate. Reaction R01641 (YALI2_D00047g, YALI2_E01632g, YALI0D02277g, YALI0E06479g), as in step 6 of module M00004.
12) D-Ribose 5-phosphate <=> D-Ribulose 5-phosphate. Reaction R01056 (YALI2_C00940g, YALI0B06941g, YALI2_F00027g, YALI0F01628g), as in step 5 of module M00004.
13) From the product of step 11: D-Xylulose 5-phosphate <=> D-Ribulose 5-phosphate. Reaction R01529 (YALI2_B00557g, YALI0C11880g), as in step 4 of module M00004.
14) D-Ribulose 5-phosphate => D-Ribulose 1,5-bisphosphate. Reaction R01523. No gene is listed for this step.

Photorespiration (module M00532, partly present)
1) D-Ribulose 1,5-bisphosphate => 2-Phosphoglycolate + 3-Phospho-D-glycerate. Reaction R03140. No gene is listed for this step.
2) 2-Phosphoglycolate => Glycolate. Reaction R01334. No gene is listed for this step.
3) Glycolate + Oxygen <=> Glyoxylate + Hydrogen peroxide (R00475, EC 1.1.3.15). Catalysed by (S)-2-hydroxy-acid oxidase: YALI2_D00256g (2911255), YALI0D12661g.
4) Hydrogen peroxide => Oxygen. 2 Hydrogen peroxide <=> Oxygen + 2 H2O (R00009, EC 1.11.1.6). Catalysed by catalase: YALI2_E00897g (2907657), YALI2_F00470g (2912051), YALI2_F00505g (2912364), YALI0E34265g, YALI0E34749g, YALI0F30987g.
5) From the product of step 3: Glyoxylate + L-Glutamate => 2-Oxoglutarate + Glycine. Glycine + 2-Oxoglutarate <=> Glyoxylate + L-Glutamate (R00372, EC 2.6.1.44). Catalysed by alanine-glyoxylate transaminase / serine-glyoxylate transaminase / serine-pyruvate transaminase: YALI2_E00330g (2911630), YALI0E16643g.
Alternative to step 5: Glyoxylate => Glycine. L-Alanine + Glyoxylate <=> Pyruvate + Glycine (R00369, EC 2.6.1.44). Catalysed by alanine-glyoxylate transaminase / serine-glyoxylate transaminase / serine-pyruvate transaminase: YALI2_E00330g, YALI0E16643g.
6) Glycine => L-Serine. 5,10-Methylenetetrahydrofolate + Glycine + H2O <=> Tetrahydrofolate + L-Serine (R00945, EC 2.1.2.1). Catalysed by glycine hydroxymethyltransferase: YALI2_D00470g (2910775), YALI2_E01433g (2911591), YALI0D22484g, YALI0E16346g.
7) L-Serine + Glyoxylate <=> Hydroxypyruvate + Glycine (R00588, EC 2.6.1.45). Catalysed by alanine-glyoxylate transaminase / serine-glyoxylate transaminase / serine-pyruvate transaminase: YALI2_E00330g, YALI0E16643g.
8) Hydroxypyruvate => D-Glycerate. Reaction R01388 or R01392. No gene is listed for this step.
9) D-Glycerate => 3-Phospho-D-glycerate. ATP + D-Glycerate <=> ADP + 3-Phospho-D-glycerate (R01514, EC 2.7.1.31). Catalysed by D-glycerate 3-kinase: YALI2_A00646g (2905739), YALI0A02717g.
10) From the product of step 7: Glycine => Ammonia. Reaction R01221 (YALI2_A00154g, YALI0A09856g, YALI2_D00728g, YALI0D20768g, YALI2_F00053g, YALI0F02849g, YALI2_E00007g, YALI0E00242g), as in step 4 of module M00621.

C4-dicarboxylic acid cycle, NAD - malic enzyme type (module M00171, partly present)
1) Phosphoenolpyruvate => Oxaloacetate. Reaction R00345. No gene is listed for this step.
2) Oxaloacetate <=> L-Aspartate. L-Aspartate + 2-Oxoglutarate <=> Oxaloacetate + L-Glutamate (R00355, EC 2.6.1.1). Catalysed by aspartate aminotransferase, cytoplasmic: YALI2_E00813g (2908742), YALI0F29337g; aspartate aminotransferase, mitochondrial: YALI2_B00040g (2906682), YALI0B02178g.
3) L-Aspartate <=> Oxaloacetate. Reaction R00355 (YALI2_E00813g, YALI0F29337g, YALI2_B00040g, YALI0B02178g), as in step 2 of module M00171.
4) Oxaloacetate <=> (S)-Malate. Reaction R00342 (YALI2_D00332g, YALI2_E01475g, YALI0D16753g, YALI0E14190g), as in step 10 of module M00009.
5) (S)-Malate <=> Pyruvate. (S)-Malate + NAD+ <=> Pyruvate + CO2 + NADH + H+ (R00214, EC 1.1.1.38). Catalysed by malate dehydrogenase (oxaloacetate-decarboxylating): YALI2_E00371g (2911725), YALI0E18634g.
6) Pyruvate <=> L-Alanine. L-Alanine + 2-Oxoglutarate <=> Pyruvate + L-Glutamate (R00258, EC 2.6.1.2). Catalysed by alanine transaminase: YALI2_D00120g (2910869), YALI0D06325g.
7) L-Alanine <=> Pyruvate. Reaction R00258 (YALI2_D00120g, YALI0D06325g), as in step 6 of module M00171.
8) Pyruvate => Phosphoenolpyruvate. Reaction R00206. No gene is listed for this step.

Further reactions
Crotonoyl-CoA <=> (S)-3-Hydroxybutanoyl-CoA. (S)-3-Hydroxybutanoyl-CoA <=> Crotonoyl-CoA + H2O (R03026, EC 4.2.1.17). Catalysed by enoyl-CoA hydratase: YALI2_C00330g, YALI0B10406g.
Acetoacetyl-CoA <=> Acetyl-CoA. 2 Acetyl-CoA <=> CoA + Acetoacetyl-CoA (R00238, EC 2.3.1.9). Catalysed by acetyl-CoA C-acetyltransferase: YALI2_C00288g (2907383), YALI2_E01537g (2911520), YALI0B08536g, YALI0E11099g.
Pyruvate => Oxaloacetate. ATP + Pyruvate + HCO3- <=> ADP + Orthophosphate + Oxaloacetate (R00344, EC 6.4.1.1). Catalysed by pyruvate carboxylase: YALI2_B00325g (2909579), YALI0C24101g.
Acetate => Acetyl-CoA. ATP + Acetate + CoA <=> AMP + Diphosphate + Acetyl-CoA (R00235, EC 6.2.1.1). Catalysed by acetyl-CoA synthetase: YALI2_F00871g (2908441), YALI0F05962g.
Glycerone => Glycerone phosphate. ATP + Glycerone <=> ADP + Glycerone phosphate (R01011, EC 2.7.1.29). Catalysed by triose/dihydroxyacetone kinase / FAD-AMP lyase (cyclizing): YALI2_F00970g (2908059), YALI2_F00182g (2908330).
Oxaloacetate => Phosphoenolpyruvate. ATP + Oxaloacetate <=> ADP + Phosphoenolpyruvate + CO2 (R00341, EC 4.1.1.49). Catalysed by phosphoenolpyruvate carboxykinase (ATP): YALI2_B00189g (2910080), YALI0C16995g.
O-Acetyl-L-serine + Hydrogen sulfide => L-Cysteine. O-Acetyl-L-serine + Hydrogen sulfide <=> L-Cysteine + Acetate (R00897, EC 2.5.1.47). Catalysed by cysteine synthase: YALI2_F00279g (2908185), YALI2_E00178g (2912492), YALI0E08536g, YALI0F14047g; O-acetylhomoserine/O-acetylserine sulfhydrylase: YALI2_D00639g (2910781), YALI0D25168g.
D-Ribose 5-phosphate <=> 5-Phospho-alpha-D-ribose 1-diphosphate. ATP + D-Ribose 5-phosphate <=> AMP + 5-Phospho-alpha-D-ribose 1-diphosphate (R01049, EC 2.7.6.1). Catalysed by ribose-phosphate pyrophosphokinase: YALI2_B00639g (2906609), YALI2_C00396g (2907402), YALI2_E01007g (2908465), YALI2_F00420g (2912651), YALI0B00836g, YALI0B13552g, YALI0E32351g, YALI0F25047g.
2-Methylcitrate => (Z)-But-2-ene-1,2,3-tricarboxylate. 2-Methylcitrate <=> (Z)-But-2-ene-1,2,3-tricarboxylate + H2O (R04424, EC 4.2.1.79). Catalysed by 2-methylcitrate dehydratase: YALI2_F00042g (2908117), YALI0F02497g.
Pyruvate => Acetyl-CoA. Pyruvate + CoA + NAD+ <=> Acetyl-CoA + CO2 + NADH + H+ (R00209, EC 1.2.1.104). Catalysed by pyruvate dehydrogenase E1 component subunit alpha: YALI2_E00645g (2908574), YALI0F20702g; pyruvate dehydrogenase E1 component subunit beta: YALI2_E01223g (2912771), YALI0E27005g; dihydrolipoyl dehydrogenase: YALI2_D00728g, YALI0D20768g; pyruvate dehydrogenase E2 component (dihydrolipoyllysine-residue acetyltransferase): YALI2_D00499g (2910880), YALI0D23683g.
Butanoyl-CoA => Crotonoyl-CoA. Butanoyl-CoA + FAD <=> FADH2 + Crotonoyl-CoA (R01175, EC 1.3.3.6). Catalysed by acyl-CoA oxidase: YALI2_F00214g, YALI2_B00346g, YALI2_D00649g, YALI2_E01209g, YALI2_F00431g, YALI2_E01629g, YALI0C23859g, YALI0D24750g, YALI0E06567g, YALI0E27654g, YALI0E32835g, YALI0F10857g.
(S)-3-Hydroxybutanoyl-CoA <=> Acetoacetyl-CoA. (S)-3-Hydroxybutanoyl-CoA + NADP+ <=> Acetoacetyl-CoA + NADPH + H+ (R01976, EC 1.1.1.157). Catalysed by 3-hydroxybutyryl-CoA dehydrogenase: YALI2_C00160g (2910017), YALI0C08811g.
2-Oxoglutarate => Succinyl-CoA. 2-Oxoglutarate + CoA + NAD+ <=> Succinyl-CoA + CO2 + NADH + H+ (R08549, EC 1.2.1.105). Catalysed by 2-oxoglutarate dehydrogenase E1 component: YALI2_F00445g, YALI0E33517g; dihydrolipoyl dehydrogenase: YALI2_D00728g, YALI0D20768g; 2-oxoglutarate dehydrogenase E2 component (dihydrolipoamide succinyltransferase): YALI2_E01424g, YALI0E16929g.
alpha-D-Glucose 6-phosphate <=> beta-D-Fructose 6-phosphate (R02740, EC 5.3.1.9). Catalysed by glucose-6-phosphate isomerase: YALI2_F00832g, YALI0F07711g.
L-Serine => Ammonia + Pyruvate. L-Serine <=> Pyruvate + Ammonia (R00220, EC 4.3.1.17, 4.3.1.19). Catalysed by threonine dehydratase: YALI2_D01079g (2910530), YALI0D02497g; L-serine/L-threonine ammonia-lyase: YALI2_C00759g (2906629), YALI2_E01553g (2912595), YALI0B16214g, YALI0E10307g.
Formate => CO2. Formate + NAD+ <=> H+ + CO2 + NADH (R00519, EC 1.17.1.9). Catalysed by formate dehydrogenase: YALI2_A00192g (2906088), YALI2_C00683g (2907004), YALI2_C00629g (2907419), YALI2_E00807g (2908289), YALI2_F00313g (2908617), YALI2_F00700g (2908687), YALI2_C01037g (2909481), YALI2_B00520g (2910055), YALI2_E01473g (2911506), YALI2_E00315g (2911567), YALI2_E00930g (90949746), YALI0A12353g, YALI0B19976g, YALI0B22506g, YALI0C08074g, YALI0C14344g, YALI0E14256g, YALI0E15840g, YALI0F13937g, YALI0F15983g, YALI0F28765g.
D-Gluconic acid => 6-Phospho-D-gluconate. ATP + D-Gluconic acid <=> ADP + 6-Phospho-D-gluconate (R01737, EC 2.7.1.12). Catalysed by gluconokinase: YALI2_F00828g (2908382), YALI0F07821g.
Formaldehyde => Formate. S-Formylglutathione + H2O <=> Formate + Glutathione (R00527, EC 3.1.2.12). Catalysed by S-formylglutathione hydrolase: YALI2_B00250g (2909881), YALI0C20405g.
Formaldehyde => Formate. S-(Hydroxymethyl)glutathione + NAD+ <=> S-Formylglutathione + NADH + H+ (R06983, EC 1.1.1.284). Catalysed by S-(hydroxymethyl)glutathione dehydrogenase / alcohol dehydrogenase: YALI2_F00789g (2908970), YALI0F09603g.

Modules complete in this genome
Serine biosynthesis, glycerate-3P => serine (M00020)
Citrate cycle, first carbon oxidation, oxaloacetate => 2-oxoglutarate (M00010)
Citrate cycle, second carbon oxidation, 2-oxoglutarate => oxaloacetate (M00011)
Glyoxylate cycle (M00012)
Glycolysis, core module involving three-carbon compounds (M00002)
Pentose phosphate pathway (Pentose phosphate cycle) (M00004)
PRPP biosynthesis, ribose-5P => PRPP (M00005)
Pentose phosphate pathway, oxidative phase, glucose-6P => ribulose-5P (M00006)
Glycolysis (Embden-Meyerhof pathway), glucose => pyruvate (M00001)
Pentose phosphate pathway, non-oxidative phase, fructose-6P => ribose-5P (M00007)
Citrate cycle (TCA cycle, Krebs cycle) (M00009)
Malonate semialdehyde pathway, propanoyl-CoA => acetyl-CoA (M00013)
Glycine cleavage system (M00621)
Pyruvate oxidation, pyruvate => acetyl-CoA (M00307)
